Folate metabolism in Lactobacillus paracasei subsp. paracasei 8700:2
Subsystem of AGORA 1.03 Lactobacillus paracasei subsp. paracasei 8700:2, a genome-scale metabolic model of Lactobacillus paracasei subsp. paracasei 8700:2. It holds 11 reactions and 6 genes.

1. dihydrofolate synthase, EC 6.3.2.12, 6.3.2.17
   ATP + Dihydropteroate + L-glutamate(1-) => ADP + 7,8-Dihydrofolate + H+ + phosphate  (cytosol)
   Genes: 537973.8.peg.253

2. dihydrofolate reductase
   7,8-Dihydrofolate + NADP+ <=> Folate + NADPH  (cytosol)
   Genes: 537973.8.peg.125

3. Dihydrofolate Reductase, EC 1.5.1.3
   7,8-Dihydrofolate + H+ + NADPH <=> NADP+ + 5,6,7,8-Tetrahydrofolate  (cytosol)
   Genes: 537973.8.peg.125

4. TetrahydrofolateL-glutamate gamma-ligase (ADP-forming), EC 6.3.2.17
   ATP + L-glutamate(1-) + 5,6,7,8-Tetrahydrofolate => ADP + H+ + phosphate + Tetrahydrofolyl-[Glu](2)  (cytosol)
   Genes: 537973.8.peg.253

5. Formate-Tetrahydrofolate Ligase
   ATP + Formate + 5,6,7,8-Tetrahydrofolate => 10-Formyltetrahydrofolate + ADP + phosphate  (cytosol)
   Genes: 537973.8.peg.46

6. Folylpolyglutamate Synthetase (10Fthf)
   10-Formyltetrahydrofolate + ATP + 4 L-glutamate(1-) => 10-formyltetrahydrofolate-[Glu](5) + ADP + 3 H2O + H+ + phosphate  (cytosol)
   Genes: 537973.8.peg.253

7. Methenyltetrahydrofolate Cyclohydrolase, EC 1.5.1.15, 3.5.4.9
   H2O + 5,10-Methenyltetrahydrofolate <=> 10-Formyltetrahydrofolate + H+  (cytosol)
   Genes: 537973.8.peg.46 or 537973.8.peg.673

8. 5-Formethyltetrahydrofolate Cyclo-Ligase, EC 6.3.3.2
   5-formyltetrahydrofolate(2-) + ATP => ADP + 5,10-Methenyltetrahydrofolate + phosphate  (cytosol)
   Genes: 537973.8.peg.2668

9. Methylenetetrahydrofolate Dehydrogenase (NADP), EC 1.5.1.5
   5,10-Methylenetetrahydrofolate + NADP+ <=> 5,10-Methenyltetrahydrofolate + NADPH  (cytosol)
   Genes: 537973.8.peg.673

10. methylenetetrahydrofolate reductase NADPH2
   5-Methyltetrahydrofolate + NADP+ <=> 2 H+ + 5,10-Methylenetetrahydrofolate + NADPH  (cytosol)
   Genes: 537973.8.peg.2551

11. 5-Methyltetrahydrofolate:NAD+ Oxidoreductase / Ec:1.5.1.20
   5-Methyltetrahydrofolate + NAD+ <=> 2 H+ + 5,10-Methylenetetrahydrofolate + NADH  (cytosol)
   Genes: 537973.8.peg.2551